One subsystem of Leaf427 (apachecolab/GEM-Generation-Pipeline), a genome-scale metabolic model of an organism or community that the file does not name: 12 reactions and 18 genes.

1. D Fructose 1 phosphate D glyceraldehyde 3 phosphate lyase, EC 4.1.2.13
   D-Fructose 1-phosphate <=> Dihydroxyacetone phosphate + D-Glyceraldehyde  (cytosol)
   Genes: WP_056690852.1 or WP_056693339.1 or WP_056694706.1
   Rhea 30851, 30852; KEGG R02568; MetaNetX MNXR191073

2. L-fuculose 1-phosphate aldolase, EC 4.1.2.17
   L-Fuculose 1-phosphate <=> Dihydroxyacetone phosphate + L-Lactaldehyde  (cytosol)
   Genes: WP_056689346.1 or WP_056693372.1 or WP_056695705.1
   Rhea 12933, 12934; KEGG R02262; MetaNetX MNXR153527

3. Hexokinase (D-mannose:ATP), EC 2.7.1.1, 2.7.1.7
   ATP + D-Mannose => ADP + H+ + D-Mannose 6-phosphate  (cytosol)
   Genes: WP_056697905.1
   Rhea 11028, 11029; KEGG R01326; MetaNetX MNXR152967

4. Mannose-6-phosphate isomerase, EC 5.3.1.8
   D-Mannose 6-phosphate <=> D-Fructose 6-phosphate  (cytosol)
   Genes: WP_056698504.1 or WP_056698621.1 or WP_056699149.1
   KEGG R00772; R01819; MetaNetX MNXR191977

5. Sorbitol-6-phosphate dehydrogenase, EC 1.1.1.140
   NAD+ + D-Sorbitol 6-phosphate <=> D-Fructose 6-phosphate + H+ + NADH  (cytosol)
   Rhea 19837, 19838; KEGG R05607; R07133; MetaNetX MNXR191291

6. Mannitol-1-phosphate 5-dehydrogenase, EC 1.1.1.17
   D-Mannitol 1-phosphate + NAD+ <=> D-Fructose 6-phosphate + H+ + NADH  (cytosol)
   KEGG R00758; R02703; MetaNetX MNXR191290

7. Phosphomannomutase, EC 5.4.2.8
   D-Mannose 1-phosphate <=> D-Mannose 6-phosphate  (cytosol)
   Genes: WP_056698621.1 or WP_056699120.1
   Rhea 11140, 11141; KEGG R01818; MetaNetX MNXR145703

8. Mannose 1 phosphate guanylyltransferase, EC 2.7.7.13
   GTP + H+ + D-Mannose 1-phosphate => GDP-D-mannose + Diphosphate  (cytosol)
   Genes: WP_056688951.1 or WP_056698621.1 or WP_056699149.1
   Rhea 15229, 15230; KEGG R00885; MetaNetX MNXR145509

9. Mannose-1-phosphate guanylyltransferase (GDP), EC 2.7.7.22
   GDP + H+ + D-Mannose 1-phosphate => GDP-D-mannose + Phosphate  (cytosol)
   Genes: WP_056688951.1 or WP_056698621.1 or WP_056699149.1
   Rhea 12905, 12906; KEGG R00883; MetaNetX MNXR145513

10. D sorbitol dehydrogenase  D fructose producing, EC 1.1.1.14, 1.1.1.15
   NAD+ + D-Sorbitol => D-Fructose + H+ + NADH  (cytosol)
   Genes: WP_056694778.1 or WP_056695043.1
   Rhea 33031, 33032; MetaNetX MNXR189856

11. Hexokinase (D-fructose:ATP), EC 2.7.1.1, 2.7.1.4
   ATP + D-Fructose => ADP + D-Fructose 6-phosphate + H+  (cytosol)
   Genes: WP_056696075.1 or WP_056697867.1 or WP_056697905.1 or WP_056699567.1
   KEGG R03920; MetaNetX MNXR145194

12. Xylose isomerase, EC 5.3.1.5
   D-Glucose <=> D-Fructose  (cytosol)
   Genes: WP_056695463.1
   Rhea 28546, 28547; MetaNetX MNXR146753

Subsystem: Fructose and mannose metabolism